E. coli iJR904 (bioasp/meneco-pp): Glyoxylate Metabolism
Organism: an organism or community that the file does not name
4 reactions.
The model file names no subsystems; reactions are grouped by the subsystem or pathway that their identifiers have in BiGG, VMH, KEGG or MetaCyc, so a group may be only a fragment of its pathway.

reaction | equation | compartment | EC | gene rule | PMID
GLXCL: Glyoxalate carboligase | 2 Glyoxylate + H+ => CO2 + 2-Hydroxy-3-oxopropanoate | cytosol | 4.1.1.47 | - | -
GLYCK: Glycerate kinase | ATP C10H12N5O13P3 + (R)-Glycerate => ADP C10H12N5O10P2 + H+ + 3-Phospho-D-glycerate | cytosol | 2.7.1.31 | - | -
GLYCLTDx: Glycolate dehydrogenase (NAD) | Glyoxylate + H+ + NADH => NAD+ + Glycolate C2H3O3 | cytosol | 1.1.1.26, 1.1.1.29, 1.1.1.79 | - | -
GLYCLTDy: Glycolate dehydrogenase (NADP) | Glyoxylate + H+ + NADPH => NADP+ + Glycolate C2H3O3 | cytosol | 1.1.1.79 | - | -